akk_GCF_026072915.1 (Zhangjyfree/fast-mic-manuscript): phenylethylamine degradation I
Organism: an organism or community that the file does not name
18 reactions and 3 genes.

- H2O + O2 + Tryptamine -> H2O2 + NH3 + Indoleacetaldehyde in the cytosol. Tryptamine:oxygen oxidoreductase(deaminating)(flavin-containing) (EC 1.4.3.4), encoded by NZ_AP025943_1_1059 or NZ_AP025943_1_1524 or NZ_AP025943_1_270.
- H2O + O2 + Tyramine -> H2O2 + NH3 + 4-Hydroxyphenylacetaldehyde in the cytosol. Tyramine:oxygen oxidoreductase(deaminating)(flavin-containing) (EC 1.4.3.4), encoded by NZ_AP025943_1_1059 or NZ_AP025943_1_1524 or NZ_AP025943_1_270.
- H2O + O2 + Aminoacetone -> H2O2 + NH3 + 2-Oxopropanal in the cytosol. Aminoacetone:oxygen oxidoreductase(deaminating)(flavin-containing) (EC 1.4.3.4), encoded by NZ_AP025943_1_1059 or NZ_AP025943_1_1524 or NZ_AP025943_1_270.
- H2O + O2 + Arterenol -> H2O2 + NH3 + 3,4-Dihydroxymandelaldehyde in the cytosol. 4-[(1R)-2-Amino-1-hydroxyethyl]-1,2-benzenediol:oxygen oxidoreductase(deaminating)(flavin-containing) (EC 1.4.3.4), encoded by NZ_AP025943_1_1059 or NZ_AP025943_1_1524 or NZ_AP025943_1_270.
- H2O + O2 + Phenethylamine -> H2O2 + NH3 + alpha-Tolualdehyde in the cytosol. Phenethylamine:oxygen oxidoreductase (deaminating) (EC 1.4.3.4), encoded by NZ_AP025943_1_1059 or NZ_AP025943_1_1524 or NZ_AP025943_1_270.
- H2O + O2 + Serotonin -> H2O2 + NH3 + 5-Hydroxyindoleacetaldehyde in the cytosol. 5-Hydroxytryptamine:oxygen oxidoreductase(deaminating)(flavin-containing) (EC 1.4.3.4), encoded by NZ_AP025943_1_1059 or NZ_AP025943_1_1524 or NZ_AP025943_1_270.
- H2O + O2 + L-Adrenaline -> H2O2 + 3,4-Dihydroxymandelaldehyde + Methanamine in the cytosol. 4-[(1R)-1-Hydroxy-2-(methylamino)ethyl]-1,2-benzenediol:oxygen oxidoreductase(deaminating)(flavin-containing) (EC 1.4.3.4), encoded by NZ_AP025943_1_1059 or NZ_AP025943_1_1524 or NZ_AP025943_1_270.
- H2O + O2 + N-Acetylputrescine -> H2O2 + NH3 + N4-Acetylaminobutanal in the cytosol. N-Acetylputrescine:oxygen oxidoreductase(deaminating)(flavin-containing) (EC 1.4.3.4), encoded by NZ_AP025943_1_1059 or NZ_AP025943_1_1524 or NZ_AP025943_1_270.
- H2O + O2 + Dopamine -> H2O2 + NH3 + Protocatechuatealdehyde in the cytosol. 4-(2-Aminoethyl)-1,2-benzenediol:oxygen oxidoreductase(deaminating)(flavin-containing) (EC 1.4.3.4), encoded by NZ_AP025943_1_1059 or NZ_AP025943_1_1524 or NZ_AP025943_1_270.
- H2O + O2 + 3-Methylhistamine -> H2O2 + NH3 + Methylimidazoleacetaldehyde in the cytosol. N-Methylhistamine:oxygen oxidoreductase (deaminating) (copper-containing) (EC 1.4.3.4), encoded by NZ_AP025943_1_1059 or NZ_AP025943_1_1524 or NZ_AP025943_1_270.
- H2O + O2 + 3-Methoxytyramine -> H2O2 + NH3 + 3-Methoxy-4-hydroxyphenylacetaldehyde in the cytosol. 3-Methoxytyramine:oxygen oxidoreductase (deaminating) (copper-containing) (EC 1.4.3.4), encoded by NZ_AP025943_1_1059 or NZ_AP025943_1_1524 or NZ_AP025943_1_270.
- H2O + O2 + L-Normetanephrine -> H2O2 + NH3 + 3-Methoxy-4-hydroxyphenylglycolaldehyde in the cytosol. L-Normetanephrine:oxygen oxidoreductase (deaminating) (copper-containing) (EC 1.4.3.4), encoded by NZ_AP025943_1_1059 or NZ_AP025943_1_1524 or NZ_AP025943_1_270.
- H2O + O2 + L-Metanephrine -> H2O2 + Methanamine + 3-Methoxy-4-hydroxyphenylglycolaldehyde in the cytosol. L-Metanephrine:oxygen oxidoreductase (deaminating) (flavin-containing) (EC 1.4.3.4), encoded by NZ_AP025943_1_1059 or NZ_AP025943_1_1524 or NZ_AP025943_1_270.
- O2 + 3-Hydroxykynurenamine -> H2O2 + NH3 + Quinoline-4,8-diol in the cytosol. 3-Hydroxykynurenamine:oxygen oxidoreductase(deaminating)(flavin-containing) (EC 1.4.3.4), encoded by NZ_AP025943_1_1059 or NZ_AP025943_1_1524 or NZ_AP025943_1_270.
- O2 + 5-Hydroxykynurenamine -> H2O2 + NH3 + Quinoline-4,6-diol in the cytosol. 5-Hydroxykynurenamine:oxygen oxidoreductase(deaminating)(flavin-containing) (EC 1.4.3.4), encoded by NZ_AP025943_1_1059 or NZ_AP025943_1_1524 or NZ_AP025943_1_270.
- H2O + O2 + Didemethylcitalopram -> H2O2 + NH3 + Citalopram aldehyde in the cytosol. didemethylcitalopram:oxygen oxidoreductase(deaminating)(flavin-containing) (EC 1.4.3.4), encoded by NZ_AP025943_1_1059 or NZ_AP025943_1_1524 or NZ_AP025943_1_270.
- H2O + O2 + Citalopram -> H2O2 + Citalopram aldehyde + (CH3)2NH in the cytosol. Citalopram:oxygen oxidoreductase(deaminating)(flavin-containing) (EC 1.4.3.4), encoded by NZ_AP025943_1_1059 or NZ_AP025943_1_1524 or NZ_AP025943_1_270.
- H2O + O2 + Demethylcitalopram -> H2O2 + Methanamine + Citalopram aldehyde in the cytosol. Demethylcitalopram:oxygen oxidoreductase(deaminating)(flavin-containing) (EC 1.4.3.4), encoded by NZ_AP025943_1_1059 or NZ_AP025943_1_1524 or NZ_AP025943_1_270.